Cardiolipin Biosynthesis CL(16:0/19:0cycw8/16:0/19:0cycw8) (SMP0690458)

Organism: Bacillus subtilis
Category: Metabolite Pathway / Metabolic
Propagated by homology from SMP0631165

Summary:
Phospholipids are membrane components in E. coli. The major phospholipids of E. coli are phosphatidylethanolamine, phosphatidylglycerol, and cardiolipin. All phospholipids contain sn-glycerol-3-phosphate esterified with fatty acids at the sn-1 and sn-2 positions. The reaction starts from a glycerone phosphate (dihydroxyacetone phosphate) produced in glycolysis. The glycerone phosphate is transformed into an sn-glycerol 3-phosphate (glycerol 3 phosphate) by NADPH-driven glycerol-3-phosphate dehydrogenase. sn-Glycerol 3-phosphate is transformed to a 1-acyl-sn-glycerol 3-phosphate (lysophosphatidic acid). This can be achieved by an sn-glycerol-3-phosphate acyltransferase that interacts either with a long-chain acyl-CoA or with an acyl-[acp]. The 1-acyl-sn-glycerol 3-phosphate is transformed into a 1,2-diacyl-sn-glycerol 3-phosphate (phosphatidic acid) through a 1-acylglycerol-3-phosphate O-acyltransferase. This compound is then converted into a CPD-diacylglycerol through a CTP phosphatidate cytididyltransferase. CPD-diacylglycerol can be transformed either into an L-1-phosphatidylserine or an L-1-phosphatidylglycerol-phosphate through a phosphatidylserine synthase or a phosphatidylglycerophosphate synthase, respectively. The L-1-phosphatidylserine transforms into L-1-phosphatidylethanolamine through a phosphatidylserine decarboxylase. On the other hand, L-1-phosphatidylglycerol-phosphate gets transformed into an L-1-phosphatidyl-glycerol through a phosphatidylglycerophosphatase. These 2 products combine to produce a cardiolipin and an ethanolamine. The L-1 phosphatidyl-glycerol can also interact with cardiolipin synthase resulting in a glycerol and a cardiolipin.